Metabolic pathways - Elizabethkingia meningoseptica (part 4 of 6)
KEGG pathway emg01100
Organism: Elizabethkingia meningoseptica (Prokaryotes > Bacteria > Bacteroidota > Elizabethkingia)
Projected from a reference pathway through KEGG orthologs, so not all of it need apply to this organism.

## Assimilatory sulfate reduction, sulfate => H2S (module M00176, partly present)
(4) Sulfite <=> Hydrogen sulfide. Hydrogen sulfide + 3 NADP+ + 3 H2O <=> Sulfite + 3 NADPH + 3 H+ (R00858, EC 1.8.1.2). Catalysed by sulfite reductase (NADPH) flavoprotein alpha-component: BBD33_05140, BBD33_07075; sulfite reductase (NADPH) hemoprotein beta-component: BBD33_07080.

## Isoleucine biosynthesis, pyruvate => 2-oxobutanoate (module M00535, partly present)
(1) Pyruvate <=> (R)-2-Methylmalate. Reaction R07399. No gene is listed for this step.
(2) (R)-2-Methylmalate <=> 2-Methylmaleate. (R)-2-Methylmalate <=> 2-Methylmaleate + H2O (R03896, EC 4.2.1.35). Catalysed by 3-isopropylmalate/(R)-2-methylmalate dehydratase large subunit: BBD33_10120; 3-isopropylmalate/(R)-2-methylmalate dehydratase small subunit: BBD33_10125.
(3) 2-Methylmaleate <=> D-erythro-3-Methylmalate. 2-Methylmaleate + H2O <=> D-erythro-3-Methylmalate (R03898, EC 4.2.1.35). Catalysed by 3-isopropylmalate/(R)-2-methylmalate dehydratase large subunit: BBD33_10120; 3-isopropylmalate/(R)-2-methylmalate dehydratase small subunit: BBD33_10125.
(4) D-erythro-3-Methylmalate <=> 2-Oxobutanoate. 2-Oxobutanoate + CO2 + NADH + H+ <=> D-erythro-3-Methylmalate + NAD+ (R00994, EC 1.1.1.85). Catalysed by 3-isopropylmalate dehydrogenase: BBD33_10130.

## UDP-MurNAc biosynthesis, anhMurNAc => UDP-MurNAc (module M00996, partly present)
(1) 1,6-Anhydro-N-acetyl-beta-muramate <=> N-Acetylmuramic acid 6-phosphate. ATP + 1,6-Anhydro-N-acetyl-beta-muramate + H2O <=> ADP + N-Acetylmuramic acid 6-phosphate (R12755, EC 2.7.1.170). Catalysed by anhydro-N-acetylmuramic acid kinase: BBD33_13070.
(2) N-Acetylmuramic acid 6-phosphate <=> N-Acetylmuramate. Reaction R11785. No gene is listed for this step.
(3) N-Acetylmuramate <=> N-Acetylmuramic acid alpha-1-phosphate. N-Acetylmuramate + ATP <=> N-Acetylmuramic acid alpha-1-phosphate + ADP (R11024, EC 2.7.1.221). Catalysed by N-acetylmuramate 1-kinase: BBD33_04670.
(4) N-Acetylmuramic acid alpha-1-phosphate <=> UDP-N-acetylmuramate. N-Acetylmuramic acid alpha-1-phosphate + UTP <=> UDP-N-acetylmuramate + Diphosphate (R11025, EC 2.7.7.99). Catalysed by N-acetyl-alpha-D-muramate 1-phosphate uridylyltransferase: BBD33_04660.

## Serine biosynthesis, glycerate-3P => serine (module M00020, partly present)
(1) 3-Phospho-D-glycerate <=> 3-Phosphonooxypyruvate. 3-Phospho-D-glycerate + NAD+ <=> 3-Phosphonooxypyruvate + NADH + H+ (R01513, EC 1.1.1.95). Catalysed by D-3-phosphoglycerate dehydrogenase / 2-oxoglutarate reductase: BBD33_04540, BBD33_10845, BBD33_12400.
(2) 3-Phosphonooxypyruvate <=> O-Phospho-L-serine. O-Phospho-L-serine + 2-Oxoglutarate <=> 3-Phosphonooxypyruvate + L-Glutamate (R04173, EC 2.6.1.52). Catalysed by phosphoserine aminotransferase: BBD33_10850.
(3) O-Phospho-L-serine <=> L-Serine. Reaction R00582. No gene is listed for this step.

## Polyamine biosynthesis, arginine => agmatine => putrescine => spermidine (module M00133, partly present)
(1) L-Arginine <=> Agmatine. L-Arginine <=> Agmatine + CO2 (R00566, EC 4.1.1.19). Catalysed by arginine decarboxylase: BBD33_06960.
(2) Agmatine <=> Putrescine. Agmatine + H2O <=> Putrescine + Urea (R01157, EC 3.5.3.11). Catalysed by agmatinase: BBD33_06990.
(3) New starting compound: S-Adenosyl-L-methionine <=> S-Adenosylmethioninamine. Reaction R00178. No gene is listed for this step.
(4) S-Adenosylmethioninamine + Putrescine <=> Spermidine. Reaction R01920. No gene is listed for this step.

## Glycogen degradation, glycogen => glucose-6P (module M00855, partly present)
(1) Starch <=> D-Glucose 1-phosphate. Starch + Orthophosphate <=> Amylose + D-Glucose 1-phosphate (R02111, EC 2.4.1.1). Catalysed by glycogen phosphorylase: BBD33_15160; 4-alpha-glucanotransferase: BBD33_01640.
(2) D-Glucose 1-phosphate <=> D-Glucose 6-phosphate (R08639, EC 5.4.2.2). Catalysed by phosphoglucomutase: BBD33_09805.

## Guanine ribonucleotide degradation, GMP => Urate (module M00959, partly present)
(1) GMP <=> Guanosine. GMP + H2O <=> Guanosine + Orthophosphate (R01227, EC 3.1.3.5). Catalysed by 5'/3'-nucleotidase: BBD33_03365.
(2) Guanosine <=> Guanine. Guanosine + Orthophosphate <=> Guanine + alpha-D-Ribose 1-phosphate (R02147, EC 2.4.2.1). Catalysed by purine-nucleoside phosphorylase: BBD33_00525.
(3) Guanine <=> Xanthine. Reaction R01676. No gene is listed for this step.
(4) Xanthine <=> Urate. Reaction R02103 or R02107. No gene is listed for this step.

## UDP-GalNAcA biosynthesis, UDP-GlcNAc => UDP-GalNAcA (module M01036, partly present)
(1) UDP-N-acetyl-alpha-D-glucosamine <=> UDP-N-acetyl-2-amino-2-deoxy-D-glucuronate. UDP-N-acetyl-alpha-D-glucosamine + 2 NAD+ + H2O <=> UDP-N-acetyl-2-amino-2-deoxy-D-glucuronate + 2 NADH + 2 H+ (R00421, EC 1.1.1.136). Catalysed by UDP-N-acetyl-D-glucosamine/UDP-N-acetyl-D-galactosamine dehydrogenase: BBD33_08285.
(2) UDP-N-acetyl-2-amino-2-deoxy-D-glucuronate <=> UDP-N-acetyl-D-galactosaminuronic acid. Reaction R08706. No gene is listed for this step.
(3) From the substrate of step 1: UDP-N-acetyl-alpha-D-glucosamine <=> UDP-N-acetyl-D-galactosamine. Reaction R00418. No gene is listed for this step.
(4) UDP-N-acetyl-D-galactosamine <=> UDP-N-acetyl-D-galactosaminuronic acid. UDP-N-acetyl-D-galactosamine + 2 NAD+ + H2O <=> UDP-N-acetyl-D-galactosaminuronic acid + 2 NADH + 2 H+ (R06894, EC 1.1.1.-). Catalysed by UDP-N-acetyl-D-glucosamine/UDP-N-acetyl-D-galactosamine dehydrogenase: BBD33_08285.

## Zeaxanthin biosynthesis, lycopene => beta-carotene => zeaxanthin (module M01045, partly present)
(1) Lycopene <=> gamma-Carotene. Reaction R05341. No gene is listed for this step.
(2) gamma-Carotene <=> beta-Carotene. Reaction R03824. No gene is listed for this step.
(3) beta-Carotene => beta-Cryptoxanthin. beta-Carotene + 2 Reduced ferredoxin + H+ + Oxygen <=> beta-Cryptoxanthin + 2 Oxidized ferredoxin + H2O (R07558, EC 1.14.15.24). Catalysed by beta-carotene 3-hydroxylase: BBD33_08465.
(4) beta-Cryptoxanthin => Zeaxanthin. beta-Cryptoxanthin + 2 Reduced ferredoxin + H+ + Oxygen <=> Zeaxanthin + 2 Oxidized ferredoxin + H2O (R07559, EC 1.14.15.24). Catalysed by beta-carotene 3-hydroxylase: BBD33_08465.

## Further reactions
- (S)-3-Hydroxyhexadecanoyl-CoA <=> 3-Oxopalmitoyl-CoA. (S)-3-Hydroxyhexadecanoyl-CoA + NAD+ <=> 3-Oxopalmitoyl-CoA + NADH + H+ (R04737, EC 1.1.1.35). Catalysed by 3-hydroxyacyl-CoA dehydrogenase: BBD33_17015; 3-hydroxyacyl-CoA dehydrogenase: BBD33_11790.
- 3-Oxopalmitoyl-CoA <=> Tetradecanoyl-CoA + Acetyl-CoA. Tetradecanoyl-CoA + Acetyl-CoA <=> CoA + 3-Oxopalmitoyl-CoA (R03991, EC 2.3.1.16). Catalysed by acetyl-CoA acyltransferase: BBD33_11800.
- (S)-3-Hydroxytetradecanoyl-CoA <=> 3-Oxotetradecanoyl-CoA. (S)-3-Hydroxytetradecanoyl-CoA + NAD+ <=> 3-Oxotetradecanoyl-CoA + NADH (R04739, EC 1.1.1.35). Catalysed by 3-hydroxyacyl-CoA dehydrogenase: BBD33_17015; 3-hydroxyacyl-CoA dehydrogenase: BBD33_11790.
- 3-Oxotetradecanoyl-CoA <=> Lauroyl-CoA + Acetyl-CoA. Lauroyl-CoA + Acetyl-CoA <=> CoA + 3-Oxotetradecanoyl-CoA (R03858, EC 2.3.1.16). Catalysed by acetyl-CoA acyltransferase: BBD33_11800.
- (S)-3-Hydroxydodecanoyl-CoA <=> 3-Oxododecanoyl-CoA. (S)-3-Hydroxydodecanoyl-CoA + NAD+ <=> 3-Oxododecanoyl-CoA + NADH + H+ (R04741, EC 1.1.1.35). Catalysed by 3-hydroxyacyl-CoA dehydrogenase: BBD33_17015; 3-hydroxyacyl-CoA dehydrogenase: BBD33_11790.
- 3-Oxododecanoyl-CoA <=> Decanoyl-CoA + Acetyl-CoA. Decanoyl-CoA + Acetyl-CoA <=> CoA + 3-Oxododecanoyl-CoA (R04742, EC 2.3.1.16). Catalysed by acetyl-CoA acyltransferase: BBD33_11800.
- (S)-Hydroxydecanoyl-CoA <=> 3-Oxodecanoyl-CoA. (S)-Hydroxydecanoyl-CoA + NAD+ <=> 3-Oxodecanoyl-CoA + NADH + H+ (R04743, EC 1.1.1.35). Catalysed by 3-hydroxyacyl-CoA dehydrogenase: BBD33_17015; 3-hydroxyacyl-CoA dehydrogenase: BBD33_11790.
- 3-Oxodecanoyl-CoA <=> Octanoyl-CoA + Acetyl-CoA. Octanoyl-CoA + Acetyl-CoA <=> CoA + 3-Oxodecanoyl-CoA (R03778, EC 2.3.1.16). Catalysed by acetyl-CoA acyltransferase: BBD33_11800.
- (S)-3-Hydroxyoctanoyl-CoA <=> 3-Oxooctanoyl-CoA. (S)-3-Hydroxyoctanoyl-CoA + NAD+ <=> 3-Oxooctanoyl-CoA + NADH + H+ (R04745, EC 1.1.1.35). Catalysed by 3-hydroxyacyl-CoA dehydrogenase: BBD33_17015; 3-hydroxyacyl-CoA dehydrogenase: BBD33_11790.
- 3-Oxooctanoyl-CoA <=> Hexanoyl-CoA + Acetyl-CoA. Hexanoyl-CoA + Acetyl-CoA <=> CoA + 3-Oxooctanoyl-CoA (R04747, EC 2.3.1.16). Catalysed by acetyl-CoA acyltransferase: BBD33_11800.
- (S)-Hydroxyhexanoyl-CoA <=> 3-Oxohexanoyl-CoA. (S)-Hydroxyhexanoyl-CoA + NAD+ <=> 3-Oxohexanoyl-CoA + NADH + H+ (R04748, EC 1.1.1.35). Catalysed by 3-hydroxyacyl-CoA dehydrogenase: BBD33_17015; 3-hydroxyacyl-CoA dehydrogenase: BBD33_11790.
- 3-Oxohexanoyl-CoA <=> Butanoyl-CoA + Acetyl-CoA. Acetyl-CoA + Butanoyl-CoA <=> CoA + 3-Oxohexanoyl-CoA (R01177, EC 2.3.1.16, 2.3.1.9). Catalysed by acetyl-CoA C-acetyltransferase: BBD33_11645, BBD33_16800, BBD33_16810; acetyl-CoA acyltransferase: BBD33_11800.
- Crotonoyl-CoA <=> (S)-3-Hydroxybutanoyl-CoA. (S)-3-Hydroxybutanoyl-CoA <=> Crotonoyl-CoA + H2O (R03026, EC 4.2.1.150). Catalysed by short-chain-enoyl-CoA hydratase: BBD33_04580.
- (S)-3-Hydroxybutanoyl-CoA <=> Acetoacetyl-CoA. (S)-3-Hydroxybutanoyl-CoA + NAD+ <=> Acetoacetyl-CoA + NADH + H+ (R01975, EC 1.1.1.35). Catalysed by 3-hydroxyacyl-CoA dehydrogenase: BBD33_17015; 3-hydroxyacyl-CoA dehydrogenase: BBD33_11790.
- Delta7-Avenasterol <=> 5-Dehydroavenasterol. Delta7-Avenasterol + 2 Ferrocytochrome b5 + Oxygen + 2 H+ <=> 5-Dehydroavenasterol + 2 Ferricytochrome b5 + 2 H2O (R07486, EC 1.14.19.20). Catalysed by Delta7-sterol 5-desaturase: BBD33_16610.
- Episterol <=> 5-Dehydroepisterol. Episterol + 2 Ferrocytochrome b5 + Oxygen + 2 H+ <=> 5-Dehydroepisterol + 2 Ferricytochrome b5 + 2 H2O (R07491, EC 1.14.19.20). Catalysed by Delta7-sterol 5-desaturase: BBD33_16610.
- Lathosterol <=> 7-Dehydrocholesterol. Lathosterol + 2 Ferrocytochrome b5 + Oxygen + 2 H+ <=> 7-Dehydrocholesterol + 2 Ferricytochrome b5 + 2 H2O (R07215, EC 1.14.19.20). Catalysed by Delta7-sterol 5-desaturase: BBD33_16610.
- 3-Oxo-OPC8-CoA <=> OPC6-CoA. OPC6-CoA + Acetyl-CoA <=> CoA + 3-Oxo-OPC8-CoA (R07891, EC 2.3.1.16). Catalysed by acetyl-CoA acyltransferase: BBD33_11800.
- 3-Oxo-OPC6-CoA <=> OPC4-CoA. OPC4-CoA + Acetyl-CoA <=> CoA + 3-Oxo-OPC6-CoA (R07895, EC 2.3.1.16). Catalysed by acetyl-CoA acyltransferase: BBD33_11800.
- 3-Oxo-OPC4-CoA <=> (+)-7-Isojasmonic acid CoA. (+)-7-Isojasmonic acid CoA + Acetyl-CoA <=> CoA + 3-Oxo-OPC4-CoA (R07899, EC 2.3.1.16). Catalysed by acetyl-CoA acyltransferase: BBD33_11800.
- 2-Oxoglutarate <=> L-Glutamate. L-Glutamate + NADP+ + H2O <=> 2-Oxoglutarate + Ammonia + NADPH + H+ (R00248, EC 1.4.1.13, 1.4.1.4). Catalysed by glutamate dehydrogenase (NADP+): BBD33_02750; glutamate synthase (NADPH) large chain: BBD33_10020; glutamate synthase (NADPH) small chain: gltD (BBD33_10025).
- D-Erythrose 4-phosphate + Glycerone phosphate <=> Sedoheptulose 1,7-bisphosphate. Sedoheptulose 1,7-bisphosphate <=> Glycerone phosphate + D-Erythrose 4-phosphate (R01829, EC 4.1.2.13). Catalysed by fructose-bisphosphate aldolase, class II: BBD33_03950.
- 5'-Methylthioadenosine <=> 5-Methylthio-D-ribose. 5'-Methylthioadenosine + H2O <=> Adenine + 5-Methylthio-D-ribose (R01401, EC 3.2.2.9). Catalysed by adenosylhomocysteine nucleosidase: BBD33_03440.
- Uroporphyrinogen III <=> Precorrin 2. 2 S-Adenosyl-L-methionine + Uroporphyrinogen III <=> 2 S-Adenosyl-L-homocysteine + Precorrin 2 (R03194, EC 2.1.1.107). Catalysed by uroporphyrin-III C-methyltransferase: BBD33_07070.
- 5-Oxopentanoate <=> Glutarate. 5-Oxopentanoate + NAD+ + H2O <=> Glutarate + NADH + H+ (R02401, EC 1.2.1.20). Catalysed by succinate-semialdehyde dehydrogenase / glutarate-semialdehyde dehydrogenase: BBD33_01690.
- Glutaryl-CoA <=> Crotonoyl-CoA. Glutaryl-CoA + Electron-transferring flavoprotein <=> Crotonoyl-CoA + Reduced electron-transferring flavoprotein + CO2 (R02488, EC 1.3.8.6). Catalysed by glutaryl-CoA dehydrogenase: BBD33_11470, BBD33_16680.
- L-2-Aminoadipate 6-semialdehyde <=> L-2-Aminoadipate (R13037). Catalysed by L-aminoadipate-semialdehyde dehydrogenase: BBD33_12290.
- 2-Phosphoglycolate <=> Glycolate. 2-Phosphoglycolate + H2O <=> Glycolate + Orthophosphate (R01334, EC 3.1.3.18). Catalysed by phosphoglycolate phosphatase: BBD33_08440.
- Malonyl-[acp] methyl ester <=> 3-Ketoglutaryl-[acp] methyl ester. Malonyl-[acp] methyl ester + Malonyl-[acyl-carrier protein] <=> 3-Ketoglutaryl-[acp] methyl ester + CO2 + Acyl-carrier protein (R10115, EC 2.3.1.179). Catalysed by 3-oxoacyl-[acyl-carrier-protein] synthase II: BBD33_01665, BBD33_14370, BBD33_16450.
- 3-Ketoglutaryl-[acp] methyl ester <=> 3-Hydroxyglutaryl-[acp] methyl ester. 3-Ketoglutaryl-[acp] methyl ester + NADPH + H+ <=> 3-Hydroxyglutaryl-[acp] methyl ester + NADP+ (R10116, EC 1.1.1.100). Catalysed by 3-oxoacyl-[acyl-carrier protein] reductase: BBD33_03450.
- Glutaryl-[acp] methyl ester <=> 3-Ketopimeloyl-[acp] methyl ester. Glutaryl-[acp] methyl ester + Malonyl-[acyl-carrier protein] <=> 3-Ketopimeloyl-[acp] methyl ester + CO2 + Acyl-carrier protein (R10119, EC 2.3.1.179). Catalysed by 3-oxoacyl-[acyl-carrier-protein] synthase II: BBD33_01665, BBD33_14370, BBD33_16450.
- 3-Ketopimeloyl-[acp] methyl ester <=> 3-Hydroxypimeloyl-[acp] methyl ester. 3-Ketopimeloyl-[acp] methyl ester + NADPH + H+ <=> 3-Hydroxypimeloyl-[acp] methyl ester + NADP+ (R10120, EC 1.1.1.100). Catalysed by 3-oxoacyl-[acyl-carrier protein] reductase: BBD33_03450.
- Uridine <=> alpha-D-Ribose 1-phosphate. Uridine + Orthophosphate <=> Uracil + alpha-D-Ribose 1-phosphate (R01876, EC 2.4.2.3). Catalysed by uridine phosphorylase: BBD33_10910.
- 2-Methoxy-6-all-trans-polyprenyl-1,4-benzoquinol <=> 5-Methoxy-2-methyl-3-(all-trans-polyprenyl)benzene-1,4-diol. S-Adenosyl-L-methionine + 2-Methoxy-6-all-trans-polyprenyl-1,4-benzoquinol <=> S-Adenosyl-L-homocysteine + 5-Methoxy-2-methyl-3-(all-trans-polyprenyl)benzene-1,4-diol (R09737, EC 2.1.1.201). Catalysed by demethylmenaquinone methyltransferase / 2-methoxy-6-polyprenyl-1,4-benzoquinol methylase: BBD33_14200.
- Cob(II)yrinate a,c diamide <=> Adenosyl cobyrinate a,c diamide. 2 ATP + 2 Cob(II)yrinate a,c diamide + [Reduced NADPH---hemoprotein reductase] <=> 2 Triphosphate + 2 Adenosyl cobyrinate a,c diamide + [Oxidized NADPH---hemoprotein reductase] (R12184, EC 2.5.1.17). Catalysed by cob(I)alamin adenosyltransferase: BBD33_06950.
- (GlcA)2 (GlcNAc)2 (S)2 <=> (GlcA)2 (GlcNAc)1 (S)2. G13038 + H2O <=> G13039 + N-Acetyl-D-glucosamine (R07816, EC 3.2.1.50). Catalysed by alpha-N-acetylglucosaminidase: BBD33_05990.
- Coproporphyrin III <=> Fe-coproporphyrin III. Fe-coproporphyrin III + 2 H+ <=> Coproporphyrin III + Fe2+ (R11329, EC 4.99.1.9). Catalysed by protoporphyrin/coproporphyrin ferrochelatase: BBD33_01310.
- L-Leucine <=> 4-Methyl-2-oxopentanoate. L-Leucine + 2-Oxoglutarate <=> 4-Methyl-2-oxopentanoate + L-Glutamate (R01090, EC 2.6.1.42). Catalysed by branched-chain amino acid aminotransferase: BBD33_12575.
- 4-Methyl-2-oxopentanoate + Thiamin diphosphate <=> 3-Methyl-1-hydroxybutyl-ThPP + CO2 (R07601, EC 1.2.4.4). Catalysed by 2-oxoisovalerate dehydrogenase E1 component: BBD33_09360.
- 3-Methyl-1-hydroxybutyl-ThPP + Enzyme N6-(lipoyl)lysine <=> [Dihydrolipoyllysine-residue (2-methylpropanoyl)transferase] S-(3-methylbutanoyl)dihydrolipoyllysine + Thiamin diphosphate (R07602, EC 1.2.4.4). Catalysed by 2-oxoisovalerate dehydrogenase E1 component: BBD33_09360.
- 3-Methylcrotonyl-CoA <=> 3-Methylglutaconyl-CoA. ATP + 3-Methylcrotonyl-CoA + HCO3- <=> ADP + Orthophosphate + 3-Methylglutaconyl-CoA (R04138, EC 6.4.1.4). Catalysed by 3-methylcrotonyl-CoA carboxylase beta subunit: BBD33_01575.
- (S)-3-Hydroxy-3-methylglutaryl-CoA <=> Acetoacetate. (S)-3-Hydroxy-3-methylglutaryl-CoA <=> Acetyl-CoA + Acetoacetate (R01360, EC 4.1.3.4). Catalysed by hydroxymethylglutaryl-CoA lyase: BBD33_02685.
- Coenzyme M 7-mercaptoheptanoylthreonine-phosphate heterodisulfide <=> Coenzyme B + Coenzyme M. Coenzyme M 7-mercaptoheptanoylthreonine-phosphate heterodisulfide + Dihydromethanophenazine <=> Coenzyme B + Coenzyme M + Methanophenazine (R04540, EC 1.8.98.1). Catalysed by heterodisulfide reductase subunit D: BBD33_04340.
- Anthraniloyl-CoA <=> 2-Methylquinolin-4-ol. Anthraniloyl-CoA + 2 Malonyl-CoA <=> 2-Methylquinolin-4-ol + 3 CO2 + 3 CoA (R12049, EC 2.3.1.-). Catalysed by acyl carrier protein: BBD33_01660, BBD33_06880.
- Indoleglycerol phosphate <=> Indole. Indoleglycerol phosphate <=> Indole + D-Glyceraldehyde 3-phosphate (R02340, EC 4.2.1.20). Catalysed by tryptophan synthase alpha chain: BBD33_12225; tryptophan synthase beta chain: BBD33_12220.
- Nitrite <=> Nitric oxide. Nitric oxide + H2O + Ferricytochrome c <=> Nitrite + Ferrocytochrome c + H+ (R00783, EC 1.7.2.1). Catalysed by nitrite reductase (NO-forming): BBD33_16420.
- Nitrite <=> Nitric oxide. Nitric oxide + H2O + Oxidized azurin <=> Nitrite + Reduced azurin + H+ (R00785, EC 1.7.2.1). Catalysed by nitrite reductase (NO-forming): BBD33_16420.
- Nitric oxide <=> Nitrous oxide. 2 Nitric oxide + 2 Ferrocytochrome c + 2 H+ <=> Nitrous oxide + 2 Ferricytochrome c + H2O (R00294, EC 1.7.2.5). Catalysed by nitric oxide reductase subunit B: BBD33_16395.
- Acetate <=> Acetyl-CoA. ATP + Acetate + CoA <=> AMP + Diphosphate + Acetyl-CoA (R00235, EC 6.2.1.1). Catalysed by acetyl-CoA synthetase: BBD33_12330.
- 5,10-Methylenetetrahydrofolate <=> 5-Methyltetrahydrofolate. 5-Methyltetrahydrofolate + NAD+ <=> 5,10-Methylenetetrahydrofolate + NADH + H+ (R07168, EC 1.5.1.54). Catalysed by methylenetetrahydrofolate reductase (NADH): BBD33_05485.
- 2-Oxo-3-hydroxy-4-phosphobutanoate <=> O-Phospho-4-hydroxy-L-threonine. O-Phospho-4-hydroxy-L-threonine + 2-Oxoglutarate <=> 2-Oxo-3-hydroxy-4-phosphobutanoate + L-Glutamate (R05085, EC 2.6.1.52). Catalysed by phosphoserine aminotransferase: BBD33_10850.
- 3-Amino-2-oxopropyl phosphate <=> Pyridoxine phosphate. 3-Amino-2-oxopropyl phosphate + 1-Deoxy-D-xylulose 5-phosphate <=> Pyridoxine phosphate + Orthophosphate + 2 H2O (R05838, EC 2.6.99.2). Catalysed by pyridoxine 5-phosphate synthase: BBD33_07465.
- Pyridoxine phosphate <=> Pyridoxal phosphate. Pyridoxine phosphate + Oxygen <=> Hydrogen peroxide + Pyridoxal phosphate (R00278, EC 1.4.3.5). Catalysed by pyridoxamine 5'-phosphate oxidase: BBD33_01035.
- IMP <=> Inosine. IMP + H2O <=> Inosine + Orthophosphate (R01126, EC 3.1.3.5). Catalysed by 5'/3'-nucleotidase: BBD33_03365.
- AMP <=> Adenosine. AMP + H2O <=> Adenosine + Orthophosphate (R00183, EC 3.1.3.5). Catalysed by 5'/3'-nucleotidase: BBD33_03365.
- Inosine <=> Hypoxanthine. Inosine + Orthophosphate <=> Hypoxanthine + alpha-D-Ribose 1-phosphate (R01863, EC 2.4.2.1). Catalysed by purine-nucleoside phosphorylase: BBD33_00525.
- Thiamin monophosphate <=> Thiamine. Thiamin monophosphate + H2O <=> Thiamine + Orthophosphate (R02135, EC 3.1.3.1, 3.1.3.100). Catalysed by alkaline phosphatase: BBD33_09090, BBD33_10500; ribosome biogenesis GTPase / thiamine phosphate phosphatase: BBD33_12685.
- Thiamine <=> Thiamin diphosphate. ATP + Thiamine <=> AMP + Thiamin diphosphate (R00619, EC 2.7.6.2). Catalysed by thiamine pyrophosphokinase: BBD33_06955.
- Carbamoyl phosphate <=> N-Carbamoyl-L-aspartate. Carbamoyl phosphate + L-Aspartate <=> Orthophosphate + N-Carbamoyl-L-aspartate (R01397, EC 2.1.3.2). Catalysed by aspartate carbamoyltransferase catalytic subunit: BBD33_12325.
- N-Carbamoyl-L-aspartate <=> (S)-Dihydroorotate. (S)-Dihydroorotate + H2O <=> N-Carbamoyl-L-aspartate (R01993, EC 3.5.2.3). Catalysed by dihydroorotase: BBD33_05970.
- (S)-Dihydroorotate <=> Orotate. (S)-Dihydroorotate + Fumarate <=> Orotate + Succinate (R01867, EC 1.3.98.1). Catalysed by dihydroorotate dehydrogenase (fumarate): BBD33_01820.
- Orotate + 5-Phospho-alpha-D-ribose 1-diphosphate <=> Orotidine 5'-phosphate. Orotidine 5'-phosphate + Diphosphate <=> Orotate + 5-Phospho-alpha-D-ribose 1-diphosphate (R01870, EC 2.4.2.10). Catalysed by uridine monophosphate synthetase: BBD33_00055.
- Orotidine 5'-phosphate <=> UMP. Orotidine 5'-phosphate <=> UMP + CO2 (R00965, EC 4.1.1.23). Catalysed by uridine monophosphate synthetase: BBD33_00055.
- 5-Hydroxyisourate <=> 5-Hydroxy-2-oxo-4-ureido-2,5-dihydro-1H-imidazole-5-carboxylate. 5-Hydroxyisourate + H2O <=> 5-Hydroxy-2-oxo-4-ureido-2,5-dihydro-1H-imidazole-5-carboxylate (R06601, EC 3.5.2.17). Catalysed by 5-hydroxyisourate hydrolase: BBD33_13560.
- L-Threonine <=> 2-Oxobutanoate. L-Threonine <=> 2-Oxobutanoate + Ammonia (R00996, EC 4.3.1.19). Catalysed by threonine dehydratase: BBD33_06275.
- (Gal)1 (GlcNAc)2 (S)1 <=> (Gal)1 (GlcNAc)1 (S)1. G13074 + H2O <=> G01391 + N-Acetyl-D-glucosamine (R07809, EC 3.2.1.52). Catalysed by hexosaminidase: BBD33_02070, BBD33_07130, BBD33_11115, BBD33_15000.
- (Gal)1 (GlcNAc)2 (S)2 <=> (Gal)1 (GlcNAc)1 (S)1. G13073 + H2O <=> G01391 + N-Acetyl-D-glucosamine 6-sulfate (R07810, EC 3.2.1.52). Catalysed by hexosaminidase: BBD33_02070, BBD33_07130, BBD33_11115, BBD33_15000.
- S-Adenosyl-L-homocysteine <=> S-Ribosyl-L-homocysteine. S-Adenosyl-L-homocysteine + H2O <=> S-Ribosyl-L-homocysteine + Adenine (R00194, EC 3.2.2.9). Catalysed by adenosylhomocysteine nucleosidase: BBD33_03440.
- 7,8-Dihydroneopterin 3'-triphosphate <=> 6-Pyruvoyltetrahydropterin. 7,8-Dihydroneopterin 3'-triphosphate <=> 6-Pyruvoyltetrahydropterin + Triphosphate (R04286, EC 4.2.3.12). Catalysed by 6-pyruvoyltetrahydropterin/6-carboxytetrahydropterin synthase: BBD33_00365.
- (2R)-3-Sulfolactate <=> 3-Sulfopyruvate. (2R)-3-Sulfolactate + NAD+ <=> 3-Sulfopyruvate + NADH + H+ (R07136, EC 1.1.1.37). Catalysed by malate dehydrogenase: BBD33_00080.
- N-Acetylornithine <=> L-Ornithine. N-Acetylornithine + H2O <=> Acetate + L-Ornithine (R00669, EC 3.5.1.16). Catalysed by acetylornithine deacetylase: BBD33_04445.
- 5-Carboxymethyl-2-hydroxymuconate <=> 5-Carboxy-2-oxohept-3-enedioate (R04379, EC 5.3.3.10). Catalysed by 5-carboxymethyl-2-hydroxymuconate isomerase: BBD33_00895.
- 1-Dephospho-KDO2-lipid A <=> 1-PEtN-KDO2-lipid A. Phosphatidylethanolamine + 1-Dephospho-KDO2-lipid A <=> Diacylglycerol + 1-PEtN-KDO2-lipid A (R12202, EC 2.7.8.43). Catalysed by lipid A ethanolaminephosphotransferase: BBD33_13595.
- L-Serine <=> Pyruvate. L-Serine <=> Pyruvate + Ammonia (R00220, EC 4.3.1.17, 4.3.1.19). Catalysed by L-serine dehydratase: BBD33_08680; threonine dehydratase: BBD33_06275.
- 8-Amino-7-(carboxyamino)nonanoate <=> Dethiobiotin. 8-Amino-7-(carboxyamino)nonanoate + ATP <=> Dethiobiotin + ADP + Orthophosphate (R12934, EC 6.3.3.3). Catalysed by dethiobiotin synthetase: BBD33_16465.
- L-Glutamate + L-Cysteine <=> gamma-L-Glutamyl-L-cysteine. ATP + L-Glutamate + L-Cysteine <=> ADP + Orthophosphate + gamma-L-Glutamyl-L-cysteine (R00894, EC 6.3.2.2). Catalysed by glutamate---cysteine ligase / carboxylate-amine ligase: BBD33_05580.
- UDP-2-acetamido-2-deoxy-alpha-D-ribo-hex-3-uluronate <=> UDP-2-acetamido-3-amino-2,3-dideoxy-alpha-D-glucuronate. UDP-2-acetamido-2-deoxy-alpha-D-ribo-hex-3-uluronate + L-Glutamate <=> UDP-2-acetamido-3-amino-2,3-dideoxy-alpha-D-glucuronate + 2-Oxoglutarate (R10141, EC 2.6.1.98). Catalysed by UDP-2-acetamido-2-deoxy-ribo-hexuluronate aminotransferase: BBD33_12760.
- Decaprenol phosphate + UDP-N-acetyl-D-glucosamine <=> GlcNAc-pyrophosphoryldecaprenol. UDP-N-acetyl-D-glucosamine + Decaprenol phosphate <=> UMP + GlcNAc-pyrophosphoryldecaprenol (R12075, EC 2.7.8.35). Catalysed by UDP-GlcNAc:undecaprenyl-phosphate/decaprenyl-phosphate GlcNAc-1-phosphate transferase: BBD33_06670.
- (S)-Malate <=> Pyruvate + CO2. (S)-Malate + NADP+ <=> Pyruvate + CO2 + NADPH + H+ (R00216, EC 1.1.1.40). Catalysed by malate dehydrogenase (oxaloacetate-decarboxylating)(NADP+): BBD33_06235.
- 1-Acyl-sn-glycerol 3-phosphate <=> Phosphatidate. Phosphatidate + CoA <=> 1-Acyl-sn-glycerol 3-phosphate + Acyl-CoA (R02241, EC 2.3.1.51). Catalysed by 1-acyl-sn-glycerol-3-phosphate acyltransferase: BBD33_06215.
- alpha-Carotene <=> Zeinoxanthin. alpha-Carotene + 2 Reduced ferredoxin + H+ + Oxygen <=> Zeinoxanthin + 2 Oxidized ferredoxin + H2O (R07530, EC 1.14.15.24). Catalysed by beta-carotene 3-hydroxylase: BBD33_08465.
- Canthaxanthin <=> Phoenicoxanthin. Canthaxanthin + 2 Reduced ferredoxin + H+ + Oxygen <=> Phoenicoxanthin + 2 Oxidized ferredoxin + H2O (R07568, EC 1.14.15.24). Catalysed by beta-carotene 3-hydroxylase: BBD33_08465.
- Phoenicoxanthin <=> Astaxanthin. Phoenicoxanthin + 2 Reduced ferredoxin + H+ + Oxygen <=> Astaxanthin + 2 Oxidized ferredoxin + H2O (R07572, EC 1.14.15.24). Catalysed by beta-carotene 3-hydroxylase: BBD33_08465.
- Prephenate <=> 3-(4-Hydroxyphenyl)pyruvate. Prephenate + NAD+ <=> 3-(4-Hydroxyphenyl)pyruvate + CO2 + NADH + H+ (R01728, EC 1.3.1.12). Catalysed by prephenate dehydrogenase: BBD33_08690.
- Succinate semialdehyde <=> Succinate. Succinate semialdehyde + NAD+ + H2O <=> Succinate + NADH + H+ (R00713, EC 1.2.1.16). Catalysed by succinate-semialdehyde dehydrogenase / glutarate-semialdehyde dehydrogenase: BBD33_01690.
- Succinate semialdehyde <=> Succinate. Succinate semialdehyde + NADP+ + H2O <=> Succinate + NADPH + H+ (R00714, EC 1.2.1.16, 1.2.1.79). Catalysed by succinate-semialdehyde dehydrogenase / glutarate-semialdehyde dehydrogenase: BBD33_01690.
- alpha-D-Glucose 6-phosphate <=> D-Glucose 1-phosphate. D-Glucose 1-phosphate <=> alpha-D-Glucose 6-phosphate (R00959, EC 5.4.2.2). Catalysed by phosphoglucomutase: BBD33_09805.
- L-Arogenate <=> L-Phenylalanine. L-Arogenate <=> L-Phenylalanine + H2O + CO2 (R00691, EC 4.2.1.51). Catalysed by prephenate dehydratase: BBD33_12350.
- L-Glutamate 5-semialdehyde <=> L-Glutamate. L-Glutamate 5-semialdehyde + NADP+ + H2O <=> L-Glutamate + NADPH + H+ (R13148, EC 1.2.1.88). Catalysed by 1-pyrroline-5-carboxylate dehydrogenase: BBD33_16040.
- Hexadecanoic acid <=> Palmitoyl-CoA. ATP + Hexadecanoic acid + CoA <=> AMP + Palmitoyl-CoA + Diphosphate (R01280, EC 6.2.1.3). Catalysed by long-chain-fatty-acid---CoA ligase: BBD33_07485, BBD33_10655.
- Ubiquinone + NADH + H+ => Ubiquinol + NAD+. Ubiquinone + NADH + H+ + 4 H+ <=> Ubiquinol + NAD+ + 4 H+ (R11945, EC 7.1.1.2). Catalysed by NADH-quinone oxidoreductase subunit A: BBD33_17280; NADH-quinone oxidoreductase subunit B: BBD33_17285; NADH-quinone oxidoreductase subunit C: BBD33_17290; NADH-quinone oxidoreductase subunit D: BBD33_17295; NADH-quinone oxidoreductase subunit E: BBD33_17300; NADH-quinone oxidoreductase subunit F: BBD33_17305; NADH-quinone oxidoreductase subunit G: BBD33_17315; NADH-quinone oxidoreductase subunit H: BBD33_17320; NADH-quinone oxidoreductase subunit I: BBD33_17325; NADH-quinone oxidoreductase subunit J: BBD33_17330; NADH-quinone oxidoreductase subunit K: BBD33_17335; NADH-quinone oxidoreductase subunit L: BBD33_17340; NADH-quinone oxidoreductase subunit M: BBD33_17345; NADH-quinone oxidoreductase subunit N: BBD33_17350.
- D-Ribose 5-phosphate <=> 5-Phospho-alpha-D-ribose 1-diphosphate. ATP + D-Ribose 5-phosphate <=> AMP + 5-Phospho-alpha-D-ribose 1-diphosphate (R01049, EC 2.7.6.1). Catalysed by ribose-phosphate pyrophosphokinase: BBD33_03980.
- 2-Oxoadipate <=> Glutaryl-CoA. 2-Oxoadipate + CoA + NAD+ <=> Glutaryl-CoA + CO2 + NADH + H+ (R01933, EC 1.2.1.-). Catalysed by dihydrolipoyl dehydrogenase: BBD33_10320, BBD33_10820, BBD33_16805; 2-oxoglutarate dehydrogenase E2 component (dihydrolipoamide succinyltransferase): BBD33_11150, BBD33_12975.
- Cadaverine <=> N-Hydroxycadaverine. Cadaverine + FADH2 + Oxygen <=> N-Hydroxycadaverine + FAD + H2O (R13598, EC 1.14.13.-). Catalysed by putrescine/cadaverine/1,3-diaminopropane N-hydroxylase: BBD33_15680.
- Malonyl-[acyl-carrier protein] + Hexadecanoyl-[acp] <=> 3-Oxostearoyl-[acp]. Hexadecanoyl-[acp] + Malonyl-[acyl-carrier protein] <=> 3-Oxostearoyl-[acp] + Acyl-carrier protein + CO2 (R07762, EC 2.3.1.179). Catalysed by 3-oxoacyl-[acyl-carrier-protein] synthase II: BBD33_01665, BBD33_14370, BBD33_16450.
- 3-Oxostearoyl-[acp] <=> (3R)-3-Hydroxyoctadecanoyl-[acyl-carrier protein]. 3-Oxostearoyl-[acp] + NADPH + H+ <=> (3R)-3-Hydroxyoctadecanoyl-[acyl-carrier protein] + NADP+ (R07763, EC 1.1.1.100). Catalysed by 3-oxoacyl-[acyl-carrier protein] reductase: BBD33_03450.
- (2E)-Octadecenoyl-[acp] <=> Octadecanoyl-[acyl-carrier protein]. (2E)-Octadecenoyl-[acp] + NADH + H+ <=> Octadecanoyl-[acyl-carrier protein] + NAD+ (R07765, EC 1.3.1.9). Catalysed by enoyl-[acyl-carrier protein] reductase II: BBD33_14605.
- Retinol <=> Retinal. Retinol + NAD+ <=> Retinal + NADH + H+ (R02124, EC 1.1.1.1). Catalysed by alcohol dehydrogenase, propanol-preferring: BBD33_07585.
- Links beta-Carotene and Zeaxanthin. beta-Carotene + 4 Reduced ferredoxin + 2 H+ + 2 Oxygen <=> Zeaxanthin + 4 Oxidized ferredoxin + 2 H2O (R09747, EC 1.14.15.24). Catalysed by beta-carotene 3-hydroxylase: BBD33_08465.
- CoA <=> Acyl-carrier protein. CoA + Apo-[acyl-carrier protein] <=> Adenosine 3',5'-bisphosphate + Acyl-carrier protein (R01625, EC 2.7.8.-). Catalysed by 4'-phosphopantetheinyl transferase: BBD33_13110.
- Acyl-carrier protein <=> Pantetheine 4'-phosphate. Acyl-carrier protein + H2O <=> Pantetheine 4'-phosphate + Apo-[acyl-carrier protein] (R01623, EC 3.1.4.14). Catalysed by acyl carrier protein phosphodiesterase: BBD33_00820.
- Hexadecanoyl-[acp] <=> Hexadecenoyl-[acyl-carrier protein]. Hexadecanoyl-[acp] + 2 Reduced ferredoxin + Oxygen + 2 H+ <=> Hexadecenoyl-[acyl-carrier protein] + 2 Oxidized ferredoxin + 2 H2O (R08161, EC 1.14.19.2). Catalysed by acyl-[acyl-carrier protein] desaturase: BBD33_09835.
- Acetoacetyl-CoA <=> Acetoacetate. Succinyl-CoA + Acetoacetate <=> Succinate + Acetoacetyl-CoA (R00410, EC 2.8.3.5). Catalysed by 3-oxoacid CoA-transferase subunit A: BBD33_12605; 3-oxoacid CoA-transferase subunit B: BBD33_12610.
- Acetoacetyl-CoA <=> (S)-3-Hydroxybutanoyl-CoA. (S)-3-Hydroxybutanoyl-CoA + NADP+ <=> Acetoacetyl-CoA + NADPH + H+ (R01976, EC 1.1.1.157). Catalysed by 3-hydroxybutyryl-CoA dehydrogenase: BBD33_06090, BBD33_14275.
- Crotonoyl-CoA <=> Butanoyl-CoA. Butanoyl-CoA + NAD+ <=> Crotonoyl-CoA + NADH + H+ (R01171, EC 1.3.1.44). Catalysed by enoyl-[acyl-carrier protein] reductase / trans-2-enoyl-CoA reductase (NAD+): BBD33_08250.
- Episterol <=> 5,7,24(28)-Ergostatrienol. Episterol + 2 Ferrocytochrome b5 + Oxygen + 2 H+ <=> 5,7,24(28)-Ergostatrienol + 2 Ferricytochrome b5 + 2 H2O (R07505). Catalysed by Delta7-sterol 5-desaturase: BBD33_16610.
- Propanoyl-CoA <=> 2-Methylacetoacetyl-CoA. Propanoyl-CoA + Acetyl-CoA <=> CoA + 2-Methylacetoacetyl-CoA (R00927, EC 2.3.1.16). Catalysed by acetyl-CoA acyltransferase: BBD33_11800.
- Fumarate <=> L-Aspartate. L-Aspartate <=> Fumarate + Ammonia (R00490, EC 4.3.1.1). Catalysed by aspartate ammonia-lyase: BBD33_15525.
- L-Glutamate <=> L-Glutamine. L-Glutamine + H2O <=> L-Glutamate + Ammonia (R00256, EC 3.5.1.2, 6.3.5.5). Catalysed by glutaminase: BBD33_15850; carbamoyl-phosphate synthase large subunit: BBD33_12315; carbamoyl-phosphate synthase small subunit: BBD33_12320.
- 2-Oxoglutaramate <=> 2-Oxoglutarate. 2-Oxoglutaramate + H2O <=> 2-Oxoglutarate + Ammonia (R00269, EC 3.5.1.3). Catalysed by omega-amidase: BBD33_03650.
- L-Glutamate <=> D-Glutamate (R00260, EC 5.1.1.3). Catalysed by glutamate racemase: BBD33_06435.
